blankName (saracardoso/Metabolic_Models): Tricarboxylic acid cycle and glyoxylate/dicarboxylate metabolism
Organism: Homo sapiens
47 reactions and 53 genes.

reaction | equation | compartment | EC | gene rule | PMID
MAR04111 | H+ + oxalosuccinate => AKG + CO2 | cytosol | 1.1.1.42 | IDH1 or IDH2 | 16489927, 9866202
MAR04112 | H+ + oxalosuccinate => AKG + CO2 | mitochondria | 1.1.1.42 | IDH1 or IDH2 | 16489927, 9866202
MAR04209 | AKG + H+ + thiamin-PP => 3-carboxy-1-hydroxypropyl-ThPP + CO2 | mitochondria | 1.2.4.2 | OGDH or DHTKD1 or OGDHL | 10676873, 3207422 Closed in the default model.
MAR06413 | 3-carboxy-1-hydroxypropyl-ThPP + lipoamide => S-succinyldihydrolipoamide + thiamin-PP | mitochondria | 1.2.4.2 | OGDH or DHTKD1 or OGDHL | 10676873 Closed in the default model.
MAR06414 | CoA + S-succinyldihydrolipoamide <=> dihydrolipoamide + succinyl-CoA | mitochondria | 2.3.1.61 | DLST | 8076640, 9620315
MAR03787 | acetoacetate + succinyl-CoA => acetoacetyl-CoA + succinate | mitochondria | 2.8.3.5 | OXCT1 or OXCT2 | 8751852
MAR04147 | CoA + GTP + succinate <=> GDP + Pi + succinyl-CoA | mitochondria | 6.2.1.4 | (SUCLG1 and SUCLG2) or (SUCLA2 and SUCLG1) | 2943604, 3422742, 3956747, 9765291
MAR04152 | ADP + Pi + succinyl-CoA <=> ATP + CoA + succinate | mitochondria | 6.2.1.5 | (SUCLG1 and SUCLG2) or (SUCLA2 and SUCLG1) | 2943604, 3956747, 9765291
MAR04652 | fumarate + ubiquinol <=> succinate + ubiquinone | mitochondria | 1.3.5.1 | SDHA and SDHB and SDHC and SDHD | 2843227
MAR08743 | FADH2 + fumarate <=> FAD + succinate | mitochondria | 1.3.5.1 | SDHA and SDHB and SDHC and SDHD | -
MAR05297 | AKG + CoA + NAD+ => CO2 + NADH + succinyl-CoA | mitochondria | 1.2.4.2 | DLD and OGDH and DLST | 18004749, 18206986, 3207422
MAR06411 | AKG + H+ + lipoamide => CO2 + S-succinyldihydrolipoamide | mitochondria | 1.2.4.2 | OGDH or DHTKD1 or OGDHL | 10676873
MAR04113 | H+ + oxalosuccinate => AKG + CO2 | peroxisome | 1.1.1.42 | IDH1 or IDH2 | 16489927, 9866202
MAR04149 | ATP + citrate + CoA => acetyl-CoA + ADP + OAA + Pi | cytosol | 2.3.3.8 | ACLY | 1371749, 7417478 Closed in the default model.
MAR04139 | H+ + NADH + OAA <=> malate + NAD+ | cytosol | 1.1.1.37 | MDH1 or MDH1B | 6625603, 7305925
MAR04408 | fumarate + H2O <=> malate | cytosol | 4.2.1.2 | FH | 7287666
MAR04410 | fumarate + H2O <=> malate | mitochondria | 4.2.1.2 | FH | 7287666
MAR04141 | H+ + NADH + OAA <=> malate + NAD+ | mitochondria | 1.1.1.37 | MDH2 | 6625603, 7305925
MAR04454 | citrate => isocitrate | cytosol | 4.2.1.3 | ACO1 or IREB2 | 15263083, 16511074 Closed in the default model.
MAR00710 | isocitrate + NADP+ => AKG + CO2 + NADPH | cytosol | 1.1.1.42 | IDH1 or IDH2 | 10521434, 15173171
MAR04585 | H+ + NADPH + oxalosuccinate <=> isocitrate + NADP+ | cytosol | 1.1.1.42 | IDH1 or IDH2 | 10521434, 16489927, 9866202
MAR04458 | cis-aconitate + H2O => citrate | mitochondria | 4.2.1.3 | ACO2 or ACO1 | 15263083, 16511074 Closed in the default model.
MAR04145 | citrate + CoA + H+ <=> acetyl-CoA + H2O + OAA | mitochondria | 2.3.3.1, 2.3.3.3 | CS | 12549038
MAR04456 | citrate => isocitrate | mitochondria | 4.2.1.3 | ACO2 or ACO1 | 15263083, 16511074 Closed in the default model.
MAR03957 | isocitrate + NAD+ => AKG + CO2 + NADH | mitochondria | 1.1.1.41 | IDH3G or IDH3B or IDH3A | -
MAR03958 | isocitrate + NADP+ => AKG + CO2 + NADPH | mitochondria | 1.1.1.42 | IDH1 or IDH2 | -
MAR04586 | H+ + NADPH + oxalosuccinate <=> isocitrate + NADP+ | mitochondria | 1.1.1.42 | IDH1 or IDH2 | 10521434, 16489927, 9866202
MAR04588 | H+ + NADH + oxalosuccinate <=> isocitrate + NAD+ | mitochondria | 1.1.1.42 | IDH1 or IDH2 | 10521434, 16489927, 18484410, 9866202
MAR05294 | citrate => acetate + OAA | mitochondria | 4.1.-.- | CLYBL | 11741334 Closed in the default model.
MAR04465 | H+ + hydroxypyruvate + NADPH => glycerate + NADP+ | cytosol | 1.1.1.79, 1.1.1.81 | GRHPR | 2689175, 4835376, 8120891, 9463747
MAR08781 | ATP + glycerate => 2-phospho-D-glycerate + ADP + H+ | cytosol | - | - | - Closed in the default model.
MAR04587 | H+ + NADPH + oxalosuccinate <=> isocitrate + NADP+ | peroxisome | 1.1.1.42 | IDH1 or IDH2 | 10521434, 16489927, 9866202
MAR04589 | cis-aconitate + H2O => isocitrate | mitochondria | 4.2.1.3 | ACO2 or ACO1 | 15263083, 16511074 Closed in the default model.
MAR07706 | glycolate + O2 => glyoxalate + H2O2 | peroxisome | 1.1.3.15 | HAO1 or HAO2 | - Closed in the default model.
MAR07704 | glyoxalate + H2O + O2 => H+ + H2O2 + oxalate | peroxisome | 1.1.3.15 | HAO1 or HAO2 | - Closed in the default model.
MAR08772 | ATP + D-xylulose => ADP + D-xylulose-1-phosphate + H+ | cytosol | 2.7.1.3 | KHK | -
MAR08773 | D-xylulose-1-phosphate <=> DHAP + glycolaldehyde | cytosol | 4.1.2.13 | ALDOC or ALDOB or ALDOA or LOC112694756 | -
MAR08775 | glycolaldehyde + H2O + NAD+ => glycolate + 2 H+ + NADH | cytosol | 1.2.1.4, 1.2.1.5 | ALDH3B1 or ALDH3A2 or ALDH3A1 or ALDH3B2 or ALDH9A1 or ALDH7A1 or ALDH1A3 | -
MAR08774 | H+ + hydroxypyruvate => CO2 + glycolaldehyde | cytosol | - | - | -
MAR08777 | H+ + hydroxypyruvate => CO2 + glycolaldehyde | mitochondria | - | - | - Closed in the default model.
MAR08778 | glycolaldehyde + H2O + NAD+ => glycolate + 2 H+ + NADH | mitochondria | 1.2.1.3 | ALDH3A2 or ALDH2 or ALDH1B1 or ALDH9A1 or ALDH7A1 | - Closed in the default model.
MAR08779 | glyoxalate + H+ + NADPH => glycolate + NADP+ | mitochondria | - | GRHPR | -
MAR08780 | glyoxalate + H2O + NAD+ => 2 H+ + NADH + oxalate | cytosol | 1.1.1.27 | LDHB or UEVLD or LDHC or LDHAL6A or LDHD or LDHAL6B | -
MAR08782 | H+ + hydroxypyruvate + NADH => glycerate + NAD+ | cytosol | 1.1.1.79, 1.1.1.81 | GRHPR | -
MAR01453: Hydroxypyruvate Reductase (NADH) | 3 H+ + 2 hydroxypyruvate + NADH => NAD+ + 2 (S)-Glycerate | cytosol | 1.1.1.27 | (LDHB and LDHA) or LDHB or LDHA or LDHC or LDHAL6A or LDHD or LDHAL6B | 14635115, 5635456
MAR08981: Malate Dehydrogenase, Peroxisomal | NAD+ + malate => H+ + NADH + OAA | peroxisome | - | - | 17173541 Closed in the default model.
MAR11421: Citrate Lyase | citrate => acetate + OAA | cytosol | 4.1.3.6 | CLYBL | 11741334 Closed in the default model.